D-Glutamine and D-glutamate metabolism in Anaerococcus obesiensis == vaginalis (metagenomic species pangenome msp_1336)
Subsystem of Gut microbiome atlas model msp_1336, a genome-scale metabolic model of Anaerococcus obesiensis == vaginalis (metagenomic species pangenome msp_1336). It holds 4 reactions.
The model file names no subsystems; reactions are grouped by the subsystem or pathway that their identifiers have in BiGG, VMH, KEGG or MetaCyc, so a group may be only a fragment of its pathway.

1. L-Glutamate racemase (rxn00193), EC 5.1.1.3
   L-Glutamate <=> D-Glutamate  (cytosol)

2. UDP-N-acetylmuramoyl-L-alanine:D-glutamate ligase(ADP-forming) (rxn02008), EC 6.3.2.9
   ATP + D-Glutamate + UDP-N-acetylmuramoyl-L-alanine => ADP + Phosphate + H+ + UDP-N-acetylmuramoyl-L-alanyl-D-glutamate  (cytosol)

3. D-Glutamine amidohydrolase (rxn01153), EC 3.5.1.2, 3.5.1.35, 3.5.1.38
   H2O + D-Glutamine => NH3 + D-Glutamate  (cytosol)

4. UDP-N-acetylmuramate:L-alanine ligase (ADP-forming) (rxn02286), EC 6.3.2.8
   ATP + L-Alanine + UDP-MurNAc => ADP + Phosphate + H+ + UDP-N-acetylmuramoyl-L-alanine  (cytosol)